A KEGG organism pathway
Organism: Alteromonas australica DE170 (Prokaryotes > Bacteria > other Gammaproteobacteria > Alteromonas)
Projected from a reference pathway through KEGG orthologs, so not all of it need apply to this organism.

Reaction sequence 1 (genes listed for only part of it)
(1) L-Glutamate => 4-Aminobutanoate. L-Glutamate <=> 4-Aminobutanoate + CO2 (R00261, EC 4.1.1.15). Catalysed by glutamate decarboxylase: EP12_17875.
(2) 4-Aminobutanoate <=> Succinate semialdehyde. Reaction R01648 or R10178. No gene is listed for this step.
(3) Succinate semialdehyde => Succinate. Succinate semialdehyde + NAD+ + H2O <=> Succinate + NADH + H+ (R00713, EC 1.2.1.16). Catalysed by succinate-semialdehyde dehydrogenase / glutarate-semialdehyde dehydrogenase: EP12_19420. Alternatively: Succinate semialdehyde + NADP+ + H2O <=> Succinate + NADPH + H+ (R00714, EC 1.2.1.16, 1.2.1.79). Catalysed by succinate-semialdehyde dehydrogenase / glutarate-semialdehyde dehydrogenase: EP12_19420.

Further reactions
* L-Glutamate <=> Ammonia + 2-Oxoglutarate. L-Glutamate + NADP+ + H2O <=> 2-Oxoglutarate + Ammonia + NADPH + H+ (R00248, EC 1.4.1.13, 1.4.1.4). Catalysed by glutamate dehydrogenase (NADP+): EP12_09430; glutamate synthase (NADPH) large chain: gltB (EP12_15525); glutamate synthase (NADPH) small chain: EP12_15530.
* L-Glutamine + 2-Oxoglutarate => L-Glutamate. 2 L-Glutamate + NADP+ <=> L-Glutamine + 2-Oxoglutarate + NADPH + H+ (R00114, EC 1.4.1.13). Catalysed by glutamate synthase (NADPH) large chain: gltB; glutamate synthase (NADPH) small chain: EP12_15530.
* L-Glutamate => L-Glutamine. ATP + L-Glutamate + Ammonia <=> ADP + Orthophosphate + L-Glutamine (R00253, EC 6.3.1.2). Catalysed by glutamine synthetase: glnA (EP12_15830).
* L-Glutamine => Ammonia + L-Glutamate. L-Glutamine + H2O <=> L-Glutamate + Ammonia (R00256, EC 3.5.1.2, 6.3.5.5). Catalysed by glutaminase: EP12_13745; carbamoyl-phosphate synthase large subunit: carB (EP12_07550); carbamoyl-phosphate synthase small subunit: EP12_07545.
* L-Glutamine => Carbamoyl phosphate. 2 ATP + L-Glutamine + HCO3- + H2O <=> 2 ADP + Orthophosphate + L-Glutamate + Carbamoyl phosphate (R00575, EC 6.3.5.5). Catalysed by carbamoyl-phosphate synthase large subunit: carB; carbamoyl-phosphate synthase small subunit: EP12_07545.
* L-Glutamine => 5-Phosphoribosylamine. 5-Phosphoribosylamine + Diphosphate + L-Glutamate <=> L-Glutamine + 5-Phospho-alpha-D-ribose 1-diphosphate + H2O (R01072, EC 2.4.2.14). Catalysed by amidophosphoribosyltransferase: EP12_12585.
* (S)-1-Pyrroline-5-carboxylate <=> L-Glutamate. (S)-1-Pyrroline-5-carboxylate + NAD+ + 2 H2O <=> L-Glutamate + NADH + H+ (R00707, EC 1.2.1.88). Catalysed by RHH-type transcriptional regulator, proline utilization regulon repressor / proline dehydrogenase / delta 1-pyrroline-5-carboxylate dehydrogenase: putA (EP12_03090).
* (S)-1-Pyrroline-5-carboxylate <=> L-Glutamate. (S)-1-Pyrroline-5-carboxylate + NADP+ + 2 H2O <=> L-Glutamate + NADPH + H+ (R00708, EC 1.2.1.88). Catalysed by RHH-type transcriptional regulator, proline utilization regulon repressor / proline dehydrogenase / delta 1-pyrroline-5-carboxylate dehydrogenase: putA.
* Pyruvate => L-Alanine. L-Alanine + NAD+ + H2O <=> Pyruvate + Ammonia + NADH + H+ (R00396, EC 1.4.1.1). Catalysed by alanine dehydrogenase: EP12_11135.
* L-Alanine => Pyruvate. L-Alanine + Glyoxylate <=> Pyruvate + Glycine (R00369, EC 2.6.1.44). Catalysed by alanine-glyoxylate transaminase / serine-glyoxylate transaminase / serine-pyruvate transaminase: EP12_10230.
* L-Aspartate <=> Oxaloacetate. L-Aspartate + 2-Oxoglutarate <=> Oxaloacetate + L-Glutamate (R00355, EC 2.6.1.1). Catalysed by aspartate aminotransferase: EP12_11520.
* L-Asparagine => L-Aspartate. L-Asparagine + H2O <=> L-Aspartate + Ammonia (R00485, EC 3.5.1.1). Catalysed by L-asparaginase: ansA (EP12_09290).
* N-Acetyl-L-aspartate => L-Aspartate. N-Acetyl-L-aspartate + H2O <=> Acetate + L-Aspartate (R00488, EC 3.5.1.15). Catalysed by aspartoacylase: EP12_14970.
* L-Aspartate <=> L-Asparagine. ATP + L-Aspartate + L-Glutamine + H2O <=> AMP + Diphosphate + L-Asparagine + L-Glutamate (R00578, EC 6.3.5.4). Catalysed by asparagine synthase (glutamine-hydrolysing): asnB (EP12_06215), EP12_13855.
* L-Aspartate => N6-(1,2-Dicarboxyethyl)-AMP. GTP + IMP + L-Aspartate <=> GDP + Orthophosphate + N6-(1,2-Dicarboxyethyl)-AMP (R01135, EC 6.3.4.4). Catalysed by adenylosuccinate synthase: EP12_02730.
* N6-(1,2-Dicarboxyethyl)-AMP => Fumarate. N6-(1,2-Dicarboxyethyl)-AMP <=> Fumarate + AMP (R01083, EC 4.3.2.2). Catalysed by adenylosuccinate lyase: EP12_09200.
* L-Aspartate => N-(L-Arginino)succinate. ATP + L-Citrulline + L-Aspartate <=> AMP + Diphosphate + N-(L-Arginino)succinate (R01954, EC 6.3.4.5). Catalysed by argininosuccinate synthase: EP12_02430.

Name of this pathway: Alanine, aspartate and glutamate metabolism - Alteromonas australica DE170
KEGG pathway aaus00250
Class: Metabolism > Amino acid metabolism
